Path2Models BMID000000140929: Histidine metabolism
Organism: Desulfotomaculum reducens (strain MI-1)
10 reactions and 20 genes.
The model assigns no subsystems; reactions are grouped by the KEGG pathway of their KEGG reaction, so a group may be only a fragment of its pathway. Arrows are two-way because the pipeline did not curate directions.

1. 1-(5-phospho-D-ribosyl)-ATP:diphosphate phospho-alpha-D-ribosyl-transferase (MNXR55088_i), EC 2.4.2.17
   ATP + 5-phosphoribosyl diphosphate ⇌ diphosphate(3-) + 1-(5-phospho-D-ribosyl)-ATP  (intracellular)
   Genes: Dred_2356 or Dred_2359 or MetaCyc_GHP6_2423_MONOMER

2. Phosphoribosyl-ATP pyrophosphohydrolase (MNXR4426_i), EC 3.6.1.31
   H(+) + diphosphate(3-) + 1-(5-phosphoribosyl)-5'-AMP ⇌ 1-(5-phospho-D-ribosyl)-ATP + H2O  (intracellular)
   Genes: Dred_2349 or MetaCyc_GHP6_2416_MONOMER

3. 5-Amino-2-oxopentanoate:2-oxoglutarate aminotransferase (MNXR31722_i), EC 2.6.1.9
   3-(imidazol-4-yl)-2-oxopropyl phosphate(2-) + L-glutamate ⇌ L-histidinol phosphate(1-) + 2-oxoglutarate  (intracellular)
   Genes: Dred_2354 or MetaCyc_GHP6_2421_MONOMER

4. L-Histidinol-phosphate phosphohydrolase (MNXR2969_i), EC 3.1.3.15
   L-histidinol(1+) + phosphate ⇌ L-histidinol phosphate(1-) + H2O  (intracellular)
   Genes: Dred_0665 or Dred_2577 or MetaCyc_GHP6_708_MONOMER

5. D-erythro-1-(Imidazol-4-yl)glycerol 3-phosphate hydro-lyase (MNXR3090_i), EC 4.2.1.19
   3-(imidazol-4-yl)-2-oxopropyl phosphate(2-) + H2O ⇌ D-erythro-1-(imidazol-4-yl)glycerol 3-phosphate(2-)  (intracellular)
   Genes: Dred_2353 or MetaCyc_GHP6_2420_MONOMER

6. R04558 (MNXR31741_i), EC 2.4.2.-, 4.1.3.-
   H(+) + D-erythro-1-(imidazol-4-yl)glycerol 3-phosphate(2-) + 5-amino-1-(5-phospho-D-ribosyl)imidazole-4-carboxamide(2-) + L-glutamate ⇌ 5-[(5-phospho-1-deoxy-D-ribulos-1-ylimino)methylamino]-1-(5-phospho-D-ribosyl)imidazole-4-carboxamide + L-glutamine zwitterion  (intracellular)
   Genes: Dred_2350 or Dred_2352 or MetaCyc_GHP6_2417_MONOMER or MetaCyc_GHP6_2419_MONOMER

7. N-(5'-Phospho-D-ribosylformimino)-5-amino-1- (5''-phospho-D-ribosyl)-4-imidazolecarboxamide ketol-isomerase (MNXR4439_i), EC 5.3.1.16
   1-(5-phospho-D-ribosyl)-5-[(5-phospho-D-ribosylamino)methylideneamino]imidazole-4-carboxamide(4-) ⇌ 5-[(5-phospho-1-deoxy-D-ribulos-1-ylimino)methylamino]-1-(5-phospho-D-ribosyl)imidazole-4-carboxamide  (intracellular)
   Genes: Dred_2351 or MetaCyc_GHP6_2418_MONOMER

8. 1-(5-phospho-D-ribosyl)-AMP 1,6-hydrolase (MNXR4424_i), EC 3.5.4.19
   1-(5-phospho-D-ribosyl)-5-[(5-phospho-D-ribosylamino)methylideneamino]imidazole-4-carboxamide(4-) ⇌ 1-(5-phosphoribosyl)-5'-AMP + H2O  (intracellular)
   Genes: Dred_2349 or MetaCyc_GHP6_2416_MONOMER

9. L-histidinal:NAD+ oxidoreductase (MNXR59227_i), EC 1.1.1.23
   H2O + L-histidinal + NAD(+) ⇌ 2 H(+) + NADH(2-) + L-histidine zwitterion  (intracellular)
   Genes: Dred_2355 or MetaCyc_GHP6_2422_MONOMER

10. L-Histidinol:NAD+ oxidoreductase (MNXR58251_i), EC 1.1.1.23
   H(+) + NADH(2-) + L-histidinal ⇌ L-histidinol(1+) + NAD(+)  (intracellular)
   Genes: Dred_2355 or MetaCyc_GHP6_2422_MONOMER